Pathway: Pentose and glucuronate interconversions - Geobacter sp. M18
KEGG pathway geb00040
Organism: Geobacter sp. M18 (Prokaryotes > Bacteria > Thermodesulfobacteriota > Geobacter)
The steps and any description are KEGG's general ones. This genome's genes are matched to them by orthology.
Class: Metabolism > Carbohydrate metabolism

Reactions:
UDP-glucose <=> UDP-glucuronate. UDP-glucose + H2O + 2 NAD+ <=> UDP-glucuronate + 2 NADH + 2 H+ (R00286, EC 1.1.1.22). Catalysed by UDPglucose 6-dehydrogenase: GM18_1942.
D-Glucose 1-phosphate => UDP-glucose. UTP + D-Glucose 1-phosphate <=> Diphosphate + UDP-glucose (R00289, EC 2.7.7.9). Catalysed by UTP--glucose-1-phosphate uridylyltransferase: GM18_1333.
4-Deoxy-L-threo-hex-4-enopyranuronate <=> 5-Dehydro-4-deoxy-D-glucuronate (R13196, EC 4.2.99.25). Catalysed by unsaturated pyranuronate lyase: GM18_3402, GM18_3851.
D-Ribulose 5-phosphate <=> D-Xylulose 5-phosphate (R01529, EC 5.1.3.1). Catalysed by ribulose-phosphate 3-epimerase: GM18_0562.
